Pathway: beta-Alanine metabolism - Arthrobacter sp. Hiyo8
KEGG pathway arh00410
Organism: Arthrobacter sp. Hiyo8 (Prokaryotes > Bacteria > Actinomycetota > Arthrobacter)
The steps and any description are KEGG's general ones. This genome's genes are matched to them by orthology.
Class: Metabolism > Metabolism of other amino acids

[Reactions]
  Propenoyl-CoA <=> 3-Hydroxypropionyl-CoA. 3-Hydroxypropionyl-CoA <=> Propenoyl-CoA + H2O (R03045, EC 4.2.1.17). Catalysed by enoyl-CoA hydratase: AHiyo8_29970.
  3-Oxopropanoate => Acetyl-CoA. 3-Oxopropanoate + CoA + NAD+ <=> Acetyl-CoA + CO2 + NADH + H+ (R00705, EC 1.2.1.18, 1.2.1.27). Catalysed by malonate-semialdehyde dehydrogenase (acetylating) / methylmalonate-semialdehyde dehydrogenase: AHiyo8_22170, AHiyo8_30030.
  3-Oxopropanoate => Acetyl-CoA. 3-Oxopropanoate + CoA + NADP+ <=> Acetyl-CoA + CO2 + NADPH + H+ (R00706, EC 1.2.1.18). Catalysed by malonate-semialdehyde dehydrogenase (acetylating) / methylmalonate-semialdehyde dehydrogenase: AHiyo8_22170, AHiyo8_30030.
  beta-Alanine <=> 3-Oxopropanoate. beta-Alanine + 2-Oxoglutarate <=> 3-Oxopropanoate + L-Glutamate (R00908, EC 2.6.1.19). Catalysed by 4-aminobutyrate aminotransferase: AHiyo8_pI68050; 4-aminobutyrate aminotransferase / (S)-3-amino-2-methylpropionate transaminase / 5-aminovalerate transaminase: AHiyo8_48110.
  beta-Alanine => Pantothenate. ATP + (R)-Pantoate + beta-Alanine <=> AMP + Diphosphate + Pantothenate (R02473, EC 6.3.2.1). Catalysed by pantoate--beta-alanine ligase: AHiyo8_33390.
  L-Aspartate => beta-Alanine. L-Aspartate <=> beta-Alanine + CO2 (R00489, EC 4.1.1.11, 4.1.1.15). Catalysed by aspartate 1-decarboxylase: AHiyo8_39480, AHiyo8_39490; glutamate decarboxylase: AHiyo8_64480.
  5,6-Dihydrouracil <=> 3-Ureidopropionate. 5,6-Dihydrouracil + H2O <=> 3-Ureidopropionate (R02269, EC 3.5.2.2). Catalysed by dihydropyrimidinase: AHiyo8_24890.
  1,3-Diaminopropane => 3-Aminopropanal. 1,3-Diaminopropane + Oxygen + H2O <=> 3-Aminopropanal + Ammonia + Hydrogen peroxide (R03139, EC 1.4.3.21). Catalysed by primary-amine oxidase: AHiyo8_05480.

[Compounds on the reference map, across all species]
Acetyl-CoA; L-Aspartate; Malonyl-CoA; beta-Alanine; Propanoyl-CoA; Uracil; L-Histidine; 3-Oxopropanoate; Spermidine; 4-Aminobutanoate; Malonate; Carnosine; 5,6-Dihydrouracil; 4-Aminobutyraldehyde; Spermine; Propynoate; Pantothenate; Propenoyl-CoA; 1,3-Diaminopropane; 3-Hydroxypropanoate; N-Acetyl-beta-alanine; beta-Alanyl-N(pi)-methyl-L-histidine; beta-Alanyl-CoA; 3-Ureidopropionate; D-4'-Phosphopantothenate; Quinolinate; beta-Alanyl-L-arginine; beta-Alanyl-L-lysine; 3-Aminopropanal; 3-Hydroxypropionyl-CoA; beta-Nitropropanoate; 3-Aminopropiononitrile

[Related pathways]
  Fatty acid biosynthesis; Pyrimidine metabolism; Alanine, aspartate and glutamate metabolism; Arginine and proline metabolism; Cyanoamino acid metabolism; Propanoate metabolism; Pantothenate and CoA biosynthesis
